AA1 (Toepfer-Lab/C7-maize-syncom): Transport, Inner Membrane (part 1 of 2)
Organism: an organism or community that the file does not name
207 reactions and 94 genes.
The model file names no subsystems; reactions are grouped by the subsystem or pathway that their identifiers have in BiGG, VMH, KEGG or MetaCyc, so a group may be only a fragment of its pathway.

reaction | equation | compartment | EC | gene rule | PMID
1,2 diacylglycerol transport via flipping (periplasm to cytoplasm, n-C12:0) | 1,2-Diacyl-sn-glycerol (didodecanoyl, n-C12:0) [periplasm] → 1,2-Diacyl-sn-glycerol (didodecanoyl, n-C12:0) [cytosol] | several | - | - | -
1,2 diacylglycerol transport via flipping (periplasm to cytoplasm, n-C14:0) | 1,2-Diacyl-sn-glycerol (ditetradecanoyl, n-C14:0) [periplasm] → 1,2-Diacyl-sn-glycerol (ditetradecanoyl, n-C14:0) [cytosol] | several | - | - | -
1,2 diacylglycerol transport via flipping (periplasm to cytoplasm, n-C14:1) | 1,2-Diacyl-sn-glycerol (ditetradec-7-enoyl, n-C14:1) [periplasm] → 1,2-Diacyl-sn-glycerol (ditetradec-7-enoyl, n-C14:1) [cytosol] | several | - | - | -
1,2 diacylglycerol transport via flipping (periplasm to cytoplasm, n-C16:1) | 1,2-Diacyl-sn-glycerol (dihexadec-9-enoyl, n-C16:1) [periplasm] → 1,2-Diacyl-sn-glycerol (dihexadec-9-enoyl, n-C16:1) [cytosol] | several | - | - | -
1,2 diacylglycerol transport via flipping (periplasm to cytoplasm, n-C18:0) | 1,2-Diacyl-sn-glycerol (dioctadecanoyl, n-C18:0) [periplasm] → 1,2-Diacyl-sn-glycerol (dioctadecanoyl, n-C18:0) [cytosol] | several | - | - | -
1,2 diacylglycerol transport via flipping (periplasm to cytoplasm, n-C18:1) | 1,2-Diacyl-sn-glycerol (dioctadec-11-enoyl, n-C18:1) [periplasm] → 1,2-Diacyl-sn-glycerol (dioctadec-11-enoyl, n-C18:1) [cytosol] | several | - | - | -
2-Acyl-sn-glycero-3-phosphoethanolamine (n-C16:0) transporter via facilitated diffusion (periplasm) | 2-Acyl-sn-glycero-3-phosphoethanolamine (n-C16:0) [periplasm] → 2-Acyl-sn-glycero-3-phosphoethanolamine (n-C16:0) [cytosol] | several | - | WP_079223839.1 | -
2-Acyl-sn-glycero-3-phosphoethanolamine (n-C16:1) transporter via facilitated diffusion (periplasm) | 2-Acyl-sn-glycero-3-phosphoethanolamine (n-C16:1) [periplasm] → 2-Acyl-sn-glycero-3-phosphoethanolamine (n-C16:1) [cytosol] | several | - | WP_079223839.1 | -
2-Acyl-sn-glycero-3-phosphoethanolamine (n-C18:0) transporter via facilitated diffusion (periplasm) | 2-Acyl-sn-glycero-3-phosphoethanolamine (n-C18:0) [periplasm] → 2-Acyl-sn-glycero-3-phosphoethanolamine (n-C18:0) [cytosol] | several | - | WP_079223839.1 | -
2-Acyl-sn-glycero-3-phosphoethanolamine (n-C18:1) transporter via facilitated diffusion (periplasm) | 2-Acyl-sn-glycero-3-phosphoethanolamine (n-C18:1) [periplasm] → 2-Acyl-sn-glycero-3-phosphoethanolamine (n-C18:1) [cytosol] | several | - | WP_079223839.1 | -
2-Acyl-sn-glycero-3-phosphoglycerol (n-C16:0) transporter via facilitated diffusion (periplasm) | 2-Acyl-sn-glycero-3-phosphoglycerol (n-C16:0) [periplasm] → 2-Acyl-sn-glycero-3-phosphoglycerol (n-C16:0) [cytosol] | several | - | WP_079223839.1 | -
2-Acyl-sn-glycero-3-phosphoglycerol (n-C16:1) transporter via facilitated diffusion (periplasm) | 2-Acyl-sn-glycero-3-phosphoglycerol (n-C16:1) [periplasm] → 2-Acyl-sn-glycero-3-phosphoglycerol (n-C16:1) [cytosol] | several | - | WP_079223839.1 | -
2-Acyl-sn-glycero-3-phosphoglycerol (n-C18:0) transporter via facilitated diffusion (periplasm) | 2-Acyl-sn-glycero-3-phosphoglycerol (n-C18:0) [periplasm] → 2-Acyl-sn-glycero-3-phosphoglycerol (n-C18:0) [cytosol] | several | - | WP_079223839.1 | -
2-Acyl-sn-glycero-3-phosphoglycerol (n-C18:1) transporter via facilitated diffusion (periplasm) | 2-Acyl-sn-glycero-3-phosphoglycerol (n-C18:1) [periplasm] → 2-Acyl-sn-glycero-3-phosphoglycerol (n-C18:1) [cytosol] | several | - | WP_079223839.1 | -
3OXOADPt LPAREN pp RPAREN | 3-Oxoadipate [periplasm] + H+ [periplasm] → 3-Oxoadipate [cytosol] + H+ [cytosol] | several | - | WP_079221452.1 | -
4-hydroxybenzoate transport out via antiporter | 4-Hydroxybenzoate [cytosol] + H+ [periplasm] → 4-Hydroxybenzoate [periplasm] + H+ [cytosol] | several | - | WP_079224396.1 and WP_079224399.1 | -
4-aminobutyrate transport in via proton symport (periplasm) | 4-Aminobutanoate [periplasm] + H+ [periplasm] → 4-Aminobutanoate [cytosol] + H+ [cytosol] | several | - | WP_079222772.1 | -
Acetoacetate transport via proton symport  (periplasm) | Acetoacetate [periplasm] + H+ [periplasm] → Acetoacetate [cytosol] + H+ [cytosol] | several | - | WP_174208707.1 | -
N-Acetyl-D-glucosamine transport via PEP:Pyr PTS  (periplasm) | N-Acetyl-D-glucosamine [periplasm] + Phosphoenolpyruvate [cytosol] → N-Acetyl-D-glucosamine 6-phosphate [cytosol] + Pyruvate [cytosol] | several | - | WP_079220893.1 and WP_079220894.1 | -
Acetate transport in via proton symport | Acetate [periplasm] + 2 H+ [periplasm] → Acetate [cytosol] + 2 H+ [cytosol] | several | - | WP_079221783.1 | -
Adenine transport via proton symport (reversible) (periplasm) | Adenine [periplasm] + H+ [periplasm] → Adenine [cytosol] + H+ [cytosol] | several | - | WP_079220602.1 | -
Adenosine transport in via proton symport (periplasm) | Adenosine [periplasm] + H+ [periplasm] → Adenosine [cytosol] + H+ [cytosol] | several | - | WP_079220997.1 | -
L-alanine transport in via proton symport (periplasm) | L-Alanine [periplasm] + H+ [periplasm] → L-Alanine [cytosol] + H+ [cytosol] | several | - | WP_079220456.1 or WP_079225133.1 | -
Ampicilin transport  periplasm | Ampicillin [periplasm] → Ampicillin [cytosol] | several | - | - | -
L-arabinose transport via proton antiport (periplasm) | L-Arabinose [cytosol] + H+ [periplasm] → L-Arabinose [periplasm] + H+ [cytosol] | several | - | WP_079222313.1 or WP_079224200.1 | -
L-arginine transport via ABC system (periplasm) | L-Arginine [periplasm] + ATP [cytosol] + H2O [cytosol] → ADP [cytosol] + L-Arginine [cytosol] + H+ [cytosol] + Phosphate [cytosol] | several | 3.6.3.21 | WP_079221660.1 | -
Arginine/ornithine antiporter (periplasm) | L-Arginine [periplasm] + Ornithine [cytosol] ⇌ L-Arginine [cytosol] + Ornithine [periplasm] | several | - | WP_079221936.1 | -
Ornithine transport via ABC system (periplasm) | ATP [cytosol] + H2O [cytosol] + Ornithine [periplasm] → ADP [cytosol] + H+ [cytosol] + Ornithine [cytosol] + Phosphate [cytosol] | several | 3.6.3.21 | WP_079221660.1 | -
Aspartate transport via proton symport (2 H) (periplasm) | L-Aspartate [periplasm] + 2 H+ [periplasm] → L-Aspartate [cytosol] + 2 H+ [cytosol] | several | - | WP_079221783.1 or WP_079223214.1 | -
Succinate:aspartate antiporter (periplasm) | L-Aspartate [periplasm] + Succinate [cytosol] ⇌ L-Aspartate [cytosol] + Succinate [periplasm] | several | - | - | -
Succinate transport via proton symport (2 H) (periplasm) | 2 H+ [periplasm] + Succinate [periplasm] → 2 H+ [cytosol] + Succinate [cytosol] | several | - | WP_079221783.1 or WP_079223214.1 | -
Succinate:fumarate antiporter (periplasm) | Fumarate [periplasm] + Succinate [cytosol] ⇌ Fumarate [cytosol] + Succinate [periplasm] | several | - | - | -
Succinate:malate antiporter (periplasm) | L-Malate [periplasm] + Succinate [cytosol] ⇌ L-Malate [cytosol] + Succinate [periplasm] | several | - | - | -
L-aspartate transport in via proton symport (periplasm) | L-Aspartate [periplasm] + H+ [periplasm] → L-Aspartate [cytosol] + H+ [cytosol] | several | - | WP_079223022.1 | -
Beta-alanine transport in via proton symport (periplasm) | Beta-Alanine [periplasm] + H+ [periplasm] → Beta-Alanine [cytosol] + H+ [cytosol] | several | - | WP_079220456.1 or WP_079222772.1 | -
Butanediol  pasive diffusion | R R 2 3 Butanediol [periplasm] ⇌ R R 2 3 Butanediol [cytosol] | several | - | - | -
Butanesulfonate transport via ABC system (periplasm) | ATP [cytosol] + Butanesulfonate [periplasm] + H2O [cytosol] → ADP [cytosol] + Butanesulfonate [cytosol] + H+ [cytosol] + Phosphate [cytosol] | several | - | WP_006442371.1 or WP_079221774.1 or WP_079223502.1 | -
Benzoate transport in via proton symport  2H | Benzoate [periplasm] + 2 H+ [periplasm] → Benzoate [cytosol] + 2 H+ [cytosol] | several | - | WP_079221783.1 | -
Cadmium (Cd+2) transport out via proton antiport (periplasm) | Cadmium [cytosol] + H+ [periplasm] + Potassium [periplasm] → Cadmium [periplasm] + H+ [cytosol] + Potassium [cytosol] | several | - | WP_079221189.1 or (WP_079222046.1 and WP_079222287.1) | -
Cinnamic acid transport  diffusion  periplasm | Trans-Cinnamate [cytosol] ⇌ Trans-Cinnamate [periplasm] | several | - | - | -
Citrate proton symport periplasm | Citrate [periplasm] + H+ [periplasm] → Citrate [cytosol] + H+ [cytosol] | several | - | WP_079225368.1 | -
Chloramphenicol transport via diffusion  periplasm to cytosol | Chloramphenicol [periplasm] → Chloramphenicol [cytosol] | several | - | - | -
CO2 transporter via diffusion (periplasm) | CO2 [periplasm] ⇌ CO2 [cytosol] | several | - | none (spontaneous) | -
Cobalt transport out via proton antiporter (periplasm) | Co2+ [cytosol] + H+ [periplasm] + Potassium [periplasm] → Co2+ [periplasm] + H+ [cytosol] + Potassium [cytosol] | several | - | WP_079221189.1 or (WP_079222046.1 and WP_079222287.1) | -
Conyferyl alcohol transport via diffusion   periplasm | Coniferol [periplasm] ⇌ Coniferol [cytosol] | several | - | - | -
Chromate transport via ABC system (periplasm) | ATP [cytosol] + Chromate [periplasm] + H2O [cytosol] → ADP [cytosol] + Chromate [cytosol] + H+ [cytosol] + Phosphate [cytosol] | several | - | WP_079221602.1 | -
Crotonobetaine transport via ABC system (periplasm) | ATP [cytosol] + Crotonobetaine [periplasm] + H2O [cytosol] → ADP [cytosol] + Crotonobetaine [cytosol] + H+ [cytosol] + Phosphate [cytosol] | several | - | - | -
Cronobetaine outward transport (H+ antiport) | Crotonobetaine [periplasm] + H+ [periplasm] ⇌ Crotonobetaine [cytosol] + H+ [cytosol] | several | - | WP_079222059.1 | -
Copper transport via ABC system (periplasm) | ATP [cytosol] + Copper [periplasm] + H2O [cytosol] → ADP [cytosol] + Copper [cytosol] + H+ [cytosol] + Phosphate [cytosol] | several | 3.6.3.4 | WP_079222270.1 | -
Cytidine transport in via proton symport (periplasm) | Cytidine [periplasm] + H+ [periplasm] → Cytidine [cytosol] + H+ [cytosol] | several | - | WP_079220997.1 | -
Co transport via diffusion (periplasm to cytosol) | Carbon monoxide [periplasm] ⇌ Carbon monoxide [cytosol] | several | - | none (spontaneous) | -
Deoxyadenosine transport in via proton symport (periplasm) | Deoxyadenosine [periplasm] + H+ [periplasm] → Deoxyadenosine [cytosol] + H+ [cytosol] | several | - | WP_079220997.1 | -
D-alanine transport in via proton symport (periplasm) | D-Alanine [periplasm] + H+ [periplasm] → D-Alanine [cytosol] + H+ [cytosol] | several | - | WP_079220456.1 | -
D-arabinose transport via proton antiport (periplasm) | D Arabinose [cytosol] + H+ [periplasm] → D Arabinose [periplasm] + H+ [cytosol] | several | - | WP_079224200.1 | -
Deoxycytidine transport in via proton symport (periplasm) | Deoxycytidine [periplasm] + H+ [periplasm] → Deoxycytidine [cytosol] + H+ [cytosol] | several | - | WP_079220997.1 | -
Deoxyguanosine transport in via proton symport (periplasm) | Deoxyguanosine [periplasm] + H+ [periplasm] → Deoxyguanosine [cytosol] + H+ [cytosol] | several | - | WP_079220997.1 | -
Deoxyinosine transport in via proton symport (periplasm) | Deoxyinosine [periplasm] + H+ [periplasm] → Deoxyinosine [cytosol] + H+ [cytosol] | several | - | WP_079220997.1 | -
D-serine transport in via proton symport (periplasm) | H+ [periplasm] + D-Serine [periplasm] → H+ [cytosol] + D-Serine [cytosol] | several | - | WP_079220456.1 | -
D tyrosine reversible transport via proton symport  periplasm | H+ [periplasm] + D Tyrosine [periplasm] → H+ [cytosol] + D Tyrosine [cytosol] | several | - | - | -
Deoxyuridine transport in via proton symport (periplasm) | Deoxyuridine [periplasm] + H+ [periplasm] → Deoxyuridine [cytosol] + H+ [cytosol] | several | - | WP_079220997.1 | -
D-lactate transport via proton symport (periplasm) | H+ [periplasm] + D-Lactate [periplasm] → H+ [cytosol] + D-Lactate [cytosol] | several | - | WP_079222237.1 | -
Ethanol reversible transport via diffusion (periplasm) | Ethanol [periplasm] ⇌ Ethanol [cytosol] | several | - | none (spontaneous) | -
Fatty-acid--CoA ligase (isobutanoate transport via vectoral Co-A coupling) | ATP [cytosol] + CoA [cytosol] + H+ [periplasm] + Isobutyrate [periplasm] → AMP [cytosol] + H+ [cytosol] + Isobutyryl-CoA [cytosol] + Diphosphate [cytosol] | several | - | WP_079224792.1 | -
Fatty-acid--CoA ligase (butanoate transport via vectoral Co-A coupling) | ATP [cytosol] + Butyrate (n-C4:0) [periplasm] + CoA [cytosol] + H+ [periplasm] → AMP [cytosol] + Butanoyl-CoA [cytosol] + H+ [cytosol] + Diphosphate [cytosol] | several | - | WP_079224792.1 | -
Fatty-acid--CoA ligase (isovalerate transport via vectoral Co-A coupling) | 3-Methylbutanoic acid [periplasm] + ATP [cytosol] + CoA [cytosol] + H+ [periplasm] → AMP [cytosol] + H+ [cytosol] + Isovaleryl-CoA [cytosol] + Diphosphate [cytosol] | several | - | WP_079224792.1 | -
Fatty-acid--CoA ligase (pentanoate / valerate transport via vectoral Co-A coupling) | ATP [cytosol] + CoA [cytosol] + H+ [periplasm] + Pentanoate [periplasm] → AMP [cytosol] + H+ [cytosol] + Diphosphate [cytosol] + Pentanoyl-CoA [cytosol] | several | - | WP_079221766.1 or WP_079224029.1 or WP_079224792.1 | -
Formaldehyde transport via diffusion (periplasm) | Formaldehyde [periplasm] ⇌ Formaldehyde [cytosol] | several | - | none (spontaneous) | -
Iron (III) transport via ABC system (GTP) (periplasm) | Iron (Fe3+) [periplasm] + GTP [cytosol] + H2O [cytosol] → Iron (Fe3+) [cytosol] + GDP [cytosol] + H+ [cytosol] + Phosphate [cytosol] | several | - | WP_079222747.1 | -
Enterochelin transport (secretion) | Enterochelin [cytosol] + H+ [periplasm] → Enterochelin [periplasm] + H+ [cytosol] | several | - | WP_079222524.1 | -
Ferulate transport via diffusion   periplasm | Ferulate [periplasm] ⇌ Ferulate [cytosol] | several | - | - | -
Fructose transport via PEP:Pyr PTS (f6p generating) (periplasm) | D-Fructose [periplasm] + Phosphoenolpyruvate [cytosol] → D-Fructose 6-phosphate [cytosol] + Pyruvate [cytosol] | several | - | WP_079220893.1 and WP_079220894.1 | -
D-fructose transport via PEP:Pyr PTS (periplasm) | D-Fructose [periplasm] + Phosphoenolpyruvate [cytosol] → D-Fructose 1-phosphate [cytosol] + Pyruvate [cytosol] | several | - | WP_079220893.1 and WP_079220894.1 | -
Fumarate transport via proton symport (2 H) (periplasm) | Fumarate [periplasm] + 2 H+ [periplasm] → Fumarate [cytosol] + 2 H+ [cytosol] | several | - | WP_079221783.1 or WP_079223214.1 | -
Sn-glycerol-3-phosphocholine transport via ABC system (periplasm) | ATP [cytosol] + Sn-Glycero-3-phosphocholine [periplasm] + H2O [cytosol] → ADP [cytosol] + Sn-Glycero-3-phosphocholine [cytosol] + H+ [cytosol] + Phosphate [cytosol] | several | - | WP_079221499.1 | -
Sn-glycerol-3-phosphoethanolamine transport via ABC system (periplasm) | ATP [cytosol] + Sn-Glycero-3-phosphoethanolamine [periplasm] + H2O [cytosol] → ADP [cytosol] + Sn-Glycero-3-phosphoethanolamine [cytosol] + H+ [cytosol] + Phosphate [cytosol] | several | - | WP_079221499.1 | -
Sn-glycerol-3-phosphoglycerol transport via ABC system (periplasm) | ATP [cytosol] + Glycerophosphoglycerol [periplasm] + H2O [cytosol] → ADP [cytosol] + Glycerophosphoglycerol [cytosol] + H+ [cytosol] + Phosphate [cytosol] | several | - | WP_079221499.1 | -
D-galacturonate transport via proton symport, reversible (periplasm) | D-Galacturonate [periplasm] + H+ [periplasm] → D-Galacturonate [cytosol] + H+ [cytosol] | several | - | WP_079222849.1 or (WP_079224524.1 and WP_079224526.1 and WP_079224528.1) | -
D-glucose transport via ABC system (periplasm) | ATP [cytosol] + D-Glucose [periplasm] + H2O [cytosol] → ADP [cytosol] + D-Glucose [cytosol] + H+ [cytosol] + Phosphate [cytosol] | several | 3.6.3.17 | WP_079221499.1 | -
D-glucose transport via PEP:Pyr PTS (periplasm) | D-Glucose [periplasm] + Phosphoenolpyruvate [cytosol] → D-Glucose 6-phosphate [cytosol] + Pyruvate [cytosol] | several | - | WP_079220893.1 and WP_079220894.1 | -
D-glucose transport in via proton symport (periplasm) | D-Glucose [periplasm] + H+ [periplasm] → D-Glucose [cytosol] + H+ [cytosol] | several | - | WP_079221484.1 | -
L-glutamate transport via proton symport, reversible (periplasm) | L-Glutamate [periplasm] + H+ [periplasm] → L-Glutamate [cytosol] + H+ [cytosol] | several | - | WP_079223022.1 | -
Sn-Glycerol 2-phosphate transport via ABC system (periplasm) | ATP [cytosol] + Glycerol 2-phosphate [periplasm] + H2O [cytosol] → ADP [cytosol] + Glycerol 2-phosphate [cytosol] + H+ [cytosol] + Phosphate [cytosol] | several | - | WP_079221499.1 | -
Sn-Glycerol 3-phosphate transport via ABC system (periplasm) | ATP [cytosol] + Glycerol 3-phosphate [periplasm] + H2O [cytosol] → ADP [cytosol] + Glycerol 3-phosphate [cytosol] + H+ [cytosol] + Phosphate [cytosol] | several | 3.6.3.20 | WP_079221499.1 | -
Glycolate transport via proton symport, reversible (periplasm) | Glycolate [periplasm] + H+ [periplasm] → Glycolate [cytosol] + H+ [cytosol] | several | - | WP_079222237.1 | -
Glycerol transport via channel (periplasm) | Glycerol [cytosol] ⇌ Glycerol [periplasm] | several | - | none (spontaneous) | -
Glutathione export via ABC system (cytoplasm to periplasm) | ATP [cytosol] + Reduced glutathione [cytosol] + H2O [cytosol] → ADP [cytosol] + Reduced glutathione [periplasm] + H+ [cytosol] + Phosphate [cytosol] | several | - | WP_079222499.1 and WP_079222500.1 | -
Guanine transport in via proton symport (periplasm) | Guanine [periplasm] + H+ [periplasm] → Guanine [cytosol] + H+ [cytosol] | several | - | WP_079220602.1 or WP_079223108.1 | -
H2O transport via diffusion (periplasm) | H2O [periplasm] ⇌ H2O [cytosol] | several | - | WP_079222755.1 (can also be spontaneous) | -
H+/K+ gastric/non-gastric P-ATPase and ABC ATPase (periplasm) | ATP [cytosol] + H2O [cytosol] + Potassium [periplasm] → ADP [cytosol] + H+ [periplasm] + Potassium [cytosol] + Phosphate [cytosol] | several | 3.6.3.10, 3.6.3.12 | WP_079224997.1 | -
L-homoserineserine efflux via proton symport | H+ [periplasm] + L-Homoserine [cytosol] → H+ [cytosol] + L-Homoserine [periplasm] | several | - | WP_079222581.1 or WP_079223325.1 | -
Hypoxanthine transport in via proton symport (periplasm) | H+ [periplasm] + Hypoxanthine [periplasm] → H+ [cytosol] + Hypoxanthine [cytosol] | several | - | WP_079220602.1 | -
Isocitrate transport in via proton symport | H+ [periplasm] + Isocitrate [periplasm] → H+ [cytosol] + Isocitrate [cytosol] | several | - | WP_079225368.1 | -
Indole transport via proton symport, irreversible (periplasm) | H+ [periplasm] + Indole [periplasm] → H+ [cytosol] + Indole [cytosol] | several | - | WP_079223416.1 or (WP_079223192.1 and WP_079223416.1) or (WP_079223415.1 and WP_079223416.1) or (WP_079223192.1 and WP_079223415.1 and WP_079223416.1) | -
Isethionate transport via ABC system (periplasm) | ATP [cytosol] + H2O [cytosol] + Isethionic acid [periplasm] → ADP [cytosol] + H+ [cytosol] + Isethionic acid [cytosol] + Phosphate [cytosol] | several | - | WP_006442371.1 or WP_079221774.1 or WP_079223502.1 | -
KDO(2)-lipid IV A transport via ABC system (periplasm) | ATP [cytosol] + H2O [cytosol] + KDO(2)-lipid IV(A) [cytosol] → ADP [cytosol] + H+ [cytosol] + KDO(2)-lipid IV(A) [periplasm] + Phosphate [cytosol] | several | - | WP_079221381.1 or WP_079221564.1 | -
L-alanyl-L-glutamate transport in via proton symport (periplasm) | L-alanine-L-glutamate [periplasm] + H+ [periplasm] → L-alanine-L-glutamate [cytosol] + H+ [cytosol] | several | - | WP_079223928.1 or WP_079225133.1 | -
Lactose transport via proton aniport (periplasm) | H+ [periplasm] + Lactose [cytosol] → H+ [cytosol] + Lactose [periplasm] | several | - | WP_079224200.1 or WP_202818512.1 | -
L-leucine transport out via proton antiport (periplasm) | H+ [periplasm] + L-Leucine [cytosol] → H+ [cytosol] + L-Leucine [periplasm] | several | - | WP_079224428.1 | -
L-lactate reversible transport via proton symport (periplasm) | H+ [periplasm] + L-Lactate [periplasm] → H+ [cytosol] + L-Lactate [cytosol] | several | - | WP_079222237.1 | -
D-Malate transport via proton symport (2 H) (periplasm) | 2 H+ [periplasm] + D-Malate [periplasm] → 2 H+ [cytosol] + D-Malate [cytosol] | several | - | WP_079221783.1 or WP_079223214.1 | -
Maltohexaose transport via ABC system (periplasm) | ATP [cytosol] + H2O [cytosol] + Maltohexaose [periplasm] → ADP [cytosol] + H+ [cytosol] + Maltohexaose [cytosol] + Phosphate [cytosol] | several | - | WP_079221499.1 | -
Malate transport via proton symport (2 H) (periplasm) | 2 H+ [periplasm] + L-Malate [periplasm] → 2 H+ [cytosol] + L-Malate [cytosol] | several | - | WP_079221783.1 or WP_079223214.1 | -
Melibiose transport in via symport (periplasm) | H+ [periplasm] + Melibiose [periplasm] → H+ [cytosol] + Melibiose [cytosol] | several | - | - | -
Methanol reversible transport via diffusion (periplasm) | Methanol [periplasm] ⇌ Methanol [cytosol] | several | - | none (spontaneous) | -
D-methionine transport via ABC system (periplasm) | ATP [cytosol] + H2O [cytosol] + D-Methionine [periplasm] → ADP [cytosol] + H+ [cytosol] + D-Methionine [cytosol] + Phosphate [cytosol] | several | - | WP_079223801.1 or (WP_079223454.1 and WP_079223455.1 and WP_079223577.1) | -
Manganese transport in via permease (no H+) | Manganese [cytosol] → Manganese [periplasm] | several | - | WP_079224342.1 | -
Methanesulfonate transport via ABC system (periplasm) | ATP [cytosol] + H2O [cytosol] + Methanesulfonate [periplasm] → ADP [cytosol] + H+ [cytosol] + Methanesulfonate [cytosol] + Phosphate [cytosol] | several | - | WP_006442371.1 or WP_079221774.1 or WP_079223502.1 | -
Passive diffusion | M-Xylene [periplasm] ⇌ M-Xylene [cytosol] | several | - | - | -
Nickel transport out via antiport (periplasm) | H+ [periplasm] + Potassium [periplasm] + Nickel [cytosol] → H+ [cytosol] + Potassium [cytosol] + Nickel [periplasm] | several | - | WP_079221189.1 or (WP_079222046.1 and WP_079222287.1) | -
Nitrate transport via ABC system (periplasm) | ATP [cytosol] + H2O [cytosol] + Nitrate [periplasm] → ADP [cytosol] + H+ [cytosol] + Nitrate [cytosol] + Phosphate [cytosol] | several | 3.6.3.26 | WP_079221774.1 | -
Nitrate transport in via proton symport (periplasm) | H+ [periplasm] + Nitrate [periplasm] → H+ [cytosol] + Nitrate [cytosol] | several | - | WP_079222082.1 | -